Unassigned in Blautia nov ERR1022378
Subsystem of AGORA2 Blautia nov ERR1022378, a genome-scale metabolic model of Blautia nov ERR1022378, version 2.01. It holds 4 reactions and 5 genes.

1. Oxaloacetate Decarboxylase (OAADC), EC 1.1.1.38, 1.1.1.40, 4.1.1.-, 4.1.1.3
   H+ + Oxaloacetate -> CO2 + Pyruvate  (cytosol)
   Genes: ERR1022378.contigs.RAST.CDS.2810 or (ERR1022378.contigs.RAST.CDS.2809 or ERR1022378.contigs.RAST.CDS.1327)
   KEGG R00219; MetaNetX MNXR102097

2. ATP:(R)-Glycerate 3-Phosphotransferase Ec:2.7.1.31 (r0339)
   ATP + D-glycerate -> 3-Phospho-D-glycerate + ADP + H+  (cytosol)
   Genes: ERR1022378.contigs.RAST.CDS.2204
   MetaNetX MNXR2756

3. Isocitrate:NADP+ Oxidoreductase (Decarboxylating) Ec:1.1.1.42 (r0422)
   Isocitrate + NADP+ <-> oxalatosuccinate(3-) + H+ + NADPH  (cytosol)
   Genes: ERR1022378.contigs.RAST.CDS.2965
   KEGG R01899; MetaNetX MNXR105340

4. Oxalosuccinate:NADP+ Oxidoreductase (Decarboxylating) Ec:1.1.1.42 (r0082)
   oxalatosuccinate(3-) + H+ -> 2-Oxoglutarate + CO2  (cytosol)
   Genes: ERR1022378.contigs.RAST.CDS.2965
   KEGG R00268; MetaNetX MNXR105305